EMBL GEMs Peptoniphilus duerdenii ATCC BAA 1640, a genome-scale metabolic model of Peptoniphilus duerdenii ATCC BAA 1640: subsystems with one or two reactions
The model file names no subsystems; reactions are grouped by the subsystem or pathway that their identifiers have in BiGG, VMH, KEGG or MetaCyc, so a group may be only a fragment of its pathway.

Transport, Outer Membrane
1. 3-methylbutanoic acid transport via diffusion (extracellular to periplasm)
   3-Methylbutanoic acid [extracellular space] <=> 3-Methylbutanoic acid [periplasm]
2. Catechol transport via diffusion  extracellular to periplasm
   Catechol [extracellular space] <=> Catechol [periplasm]

Benzoate degradation
1. 3-oxoadipyl-CoA thiolase, EC 2.3.1.174
   Coenzyme A + 3-Oxoadipyl-CoA => Acetyl-CoA + Succinyl-CoA  (cytosol)
   Genes: WP_008900891.1

Aminosugars metabolism
1. Phosphoacetylglucosamine mutase, EC 5.4.2.3
   N-Acetyl-D-glucosamine 6-phosphate <=> N-Acetyl-D-glucosamine 1-phosphate  (cytosol)

Fatty Acid Degradation
1. Acyl-CoA dehydrogenase (butanoyl-CoA), EC 1.3.99.2
   Crotonoyl-CoA + H+ + Nicotinamide adenine dinucleotide - reduced => Butanoyl-CoA + Nicotinamide adenine dinucleotide  (cytosol)
   Genes: WP_008901052.1 or WP_083773017.1
2. Acyl-CoA dehydrogenase (hexanoyl-CoA), EC 1.3.1.44
   H+ + Trans-Hex-2-enoyl-CoA + Nicotinamide adenine dinucleotide - reduced => Hexanoyl-CoA (n-C6:0CoA) + Nicotinamide adenine dinucleotide  (cytosol)
   Genes: WP_008901052.1 or WP_083773017.1

Nucleotides
1. Adenylate kinase (d form)
   DAMP + DATP <=> 2 DADP  (cytosol)
   Genes: WP_008900991.1
2. Adenylate kinase
   CTP + DCMP <=> CDP + DCDP  (cytosol)

Carbohydrates and related molecules
1. Aldehyde dehydrogenase  aminoacetaldehyde  NAD
   H2O + Nicotinamide adenine dinucleotide + Aminoacetaldehyde => Glycine + H+ + Nicotinamide adenine dinucleotide - reduced  (cytosol)
2. Tartrate decarboxylase, EC 4.1.1.73
   H+ + L-tartrate => CO2 + (R)-Glycerate  (cytosol)

Sulfur metabolism
1. Adenosine 5'-phosphosulfate reductase;, EC 1.8.4.10
   Adenosine 5'-phosphosulfate + Reduced thioredoxin => AMP + 2 H+ + Sulfite + Oxidized thioredoxin  (cytosol)
2. Metanesulfonate reductase  NADPH2, EC 1.8.2.2
   3 H2O + 3 Nicotinamide adenine dinucleotide phosphate + Methanethiol <=> 4 H+ + Methanesulfonate + 3 Nicotinamide adenine dinucleotide phosphate - reduced  (cytosol)

Aromatic Compound degradation
1. Benzoylsuccinyl-CoA thiolase
   Coenzyme A + 4 H+ + O-Succinylbenzoyl-CoA <=> Succinyl-CoA + Benzoyl-CoA  (cytosol)
2. Succinyl:benzoate CoA transferase
   4 H+ + Succinyl-CoA + Benzoate <=> Succinate + Benzoyl-CoA  (cytosol)

Oxidative Phosphorylation
1. Calcium transport via ABC system, EC 3.6.3.8
   ATP [cytosol] + H2O [cytosol] + Calcium [extracellular space] => ADP [cytosol] + Calcium [cytosol] + H+ [cytosol] + Phosphate [cytosol]
   Genes: WP_008901594.1
2. Thioredoxin reductase (NADPH), EC 1.8.1.9
   H+ + Nicotinamide adenine dinucleotide phosphate - reduced + Oxidized thioredoxin => Nicotinamide adenine dinucleotide phosphate + Reduced thioredoxin  (cytosol)
   Genes: WP_008900961.1 or WP_008901784.1

Aromatic Compounds Degradation, Toluene Pathway
1. Catechol 2 3 dioxygenase, EC 1.13.11.2
   O2 + Catechol => 2-Hydroxymuconate semialdehyde  (cytosol)
2. 2 hydroxymuconic semi aldehyde, EC 3.7.1.9
   H2O + 2-Hydroxymuconate semialdehyde => Formate + 2 H+ + 2-Oxopent-4-enoate  (cytosol)

Secondary transporters
1. Chorismate transport inout via proton symport
   H+ [extracellular space] + Chorismate [extracellular space] <=> Chorismate [cytosol] + H+ [cytosol]

Phenylacetyl-CoA pathway
1. 1,2-Dihydroxy-1,2-dihydrophenylacetyl-CoA Hydratase/Isomerase/Ketothiolase complex
   Coenzyme A + 2 H2O + 1,2-Dihydroxy-1,2-dihydrophenylacetyl-CoA => (3S)-3-Hydroxyadipyl-CoA + Acetyl-CoA + H+ + H2  (cytosol)

Riboflavin metabolism
1. GTP cyclohydrolase II
   GTP + 3 H2O => Formate + 2 H+ + Diphosphate + 2 5 Diamino 6 hydroxy 4 5 phosphoribosylamino pyrimidine  (cytosol)
   Genes: WP_008902660.1
2. Diaminohydroxyphosphoribosylaminopyrimidine deaminase
   H+ + H2O + 2 5 Diamino 6 hydroxy 4 5 phosphoribosylamino pyrimidine => 5-Amino-6-(5'-phosphoribosylamino)uracil + Ammonium  (cytosol)
   Genes: WP_008902662.1

Fatty acid activation
1. Fatty acid  CoA ligase  hexadecanoate, EC 6.2.1.3
   ATP + Coenzyme A + Hexadecanoate (n-C16:0) => AMP + Palmitoyl-CoA (n-C16:0CoA) + Diphosphate  (cytosol)
   Genes: WP_008901406.1
2. Fatty-acid--CoA ligase (octanoate), EC 6.2.1.3
   ATP + Coenzyme A + Octanoate (n-C8:0) => AMP + Octanoyl-CoA (n-C8:0CoA) + Diphosphate  (cytosol)
   Genes: WP_008901406.1

Fatty Acid Metabolism
1. FAO11
   ATP + 8 Coenzyme A + 6 Flavin adenine dinucleotide oxidized + 7 H2O + Hexadecenoate (n-C16:1) + 7 Nicotinamide adenine dinucleotide => 8 Acetyl-CoA + AMP + 6 Flavin adenine dinucleotide reduced + 7 H+ + 7 Nicotinamide adenine dinucleotide - reduced + Diphosphate  (cytosol)

Fatty acid synthesis
1. Fatty acid biosynthesis (n-C16:0)
   3 H+ + Malonyl-[acyl-carrier protein] + Myristoyl-ACP (n-C14:0ACP) + 2 Nicotinamide adenine dinucleotide phosphate - reduced => Acyl carrier protein + CO2 + H2O + 2 Nicotinamide adenine dinucleotide phosphate + Palmitoyl-ACP (n-C16:0ACP)  (cytosol)

Membrane bioenergetics
1. FMN reductase  NADPH dependent
   FMN + H+ + Nicotinamide adenine dinucleotide phosphate - reduced => Nicotinamide adenine dinucleotide phosphate + Flavin mononucleotide reduced  (cytosol)
   Genes: WP_008901096.1

Glycine, serine and threonine metabolism
1. Glycine-cleavage complex, EC 1.4.4.2
   Glycine + H+ + Lipoylprotein => CO2 + S Aminomethyldihydrolipoylprotein  (cytosol)

One carbon pool by folate
1. Glycine cleavage complex, EC 2.1.2.10
   5,6,7,8-Tetrahydrofolate + S Aminomethyldihydrolipoylprotein => 5,10-Methylenetetrahydrofolate + Ammonium + Dihydrolipolprotein  (cytosol)

Methylglyoxal Metabolism
1. Hydroxyacylglutathione hydrolase, EC 3.1.2.6
   H2O + (R)-S-Lactoylglutathione => Reduced glutathione + H+ + D-Lactate  (cytosol)
   Genes: WP_008901708.1 or WP_008902372.1
2. Methylglyoxal synthase, EC 4.2.3.3
   Dihydroxyacetone phosphate => Methylglyoxal + Phosphate  (cytosol)
   Genes: WP_008901758.1 or WP_008902635.1 (can also be spontaneous)

Calvin cycle/Pentose phosphate pathway
1. Glyoxalase I; Ni-dependent, EC 4.4.1.5
   (R)-S-Lactoylglutathione <=> Reduced glutathione + Methylglyoxal  (cytosol)

Glutathione metabolism
1. Glutathione peridoxase, EC 1.11.1.9
   2 Reduced glutathione + Hydrogen peroxide => Oxidized glutathione + 2 H2O  (cytosol)
   Genes: WP_040551343.1

Nitrite metabolism
1. Hydroxylamine reductase, EC 1.7.99.1
   2 H+ + Nicotinamide adenine dinucleotide - reduced + Hydroxylamine => H2O + Nicotinamide adenine dinucleotide + Ammonium  (cytosol)
   Genes: WP_040551647.1
2. NTRARz
   Nitrate + Reduced thioredoxin => H2O + Nitrite + Oxidized thioredoxin  (cytosol)
   Genes: WP_008901104.1

Threonine and Lysine Metabolism
1. Lysine decarboxylase, EC 4.1.1.18
   H+ + L-Lysine => 1,5-Diaminopentane + CO2  (cytosol)
   Genes: WP_008901680.1

Amino acids and related molecules
1. L methionine R oxide reductase  trdrd
   Reduced thioredoxin + L methionine R oxide => H2O + L-Methionine + Oxidized thioredoxin  (cytosol)
   Genes: WP_008901888.1
2. L methionine R oxide  H2O2
   Hydrogen peroxide + L-Methionine => H2O + L methionine R oxide  (cytosol)
   Genes: WP_008901888.1

Nicotinate and nicotinamide metabolism
1. NAPRTase, EC 2.4.2.11
   H+ + Nicotinate + 5-Phospho-alpha-D-ribose 1-diphosphate => Nicotinate D-ribonucleotide + Diphosphate  (cytosol)
   Genes: WP_008901114.1

Biomass and maintenance functions
1. Nucleoside-triphosphatase (ATP), EC 3.6.4.9
   ATP + H2O => ADP + H+ + Phosphate  (cytosol)
   Genes: WP_008900916.1 or WP_008902376.1 or WP_008902591.1 or WP_008902679.1
2. ATP maintenance requirement, EC 3.6.1.15, 3.6.1.3, 3.6.1.5
   ATP + H2O => ADP + H+ + Phosphate  (cytosol)
   Genes: none (spontaneous)

Nitrate Reduction Pathway
1. Nitrite Reductase (hydroxylamine forming)
   5 H+ + Nitrite + 2 Ferredoxin (reduced form 4:2) => H2O + 2 Ferredoxin (oxidized form 4:2) + Hydroxylamine  (cytosol)

Phenylalanine metabolism
1. Phenylacetyl-CoA oxygenase/reductase
   H2 + O2 + Phenylacetyl-CoA => 1,2-Dihydroxy-1,2-dihydrophenylacetyl-CoA  (cytosol)

Respiration
1. Polyphosphate kinase
   ATP + Diphosphate => ADP + Inorganic triphosphate  (cytosol)
   Genes: WP_008901467.1

CoA Biosynthesis
1. 4'-Phosphopantothenate:L-cysteine ligase, EC 6.3.2.5
   D-4'-Phosphopantothenate + ATP + L-Cysteine => N-((R)-4-Phosphopantothenoyl)-L-cysteine + AMP + H+ + Diphosphate  (cytosol)

Nucleotides and nucleic acids
1. Phosphoribosylaminoimidazole synthetase, EC 6.3.3.1
   ATP + 2-(Formamido)-N1-(5-phospho-D-ribosyl)acetamidine => ADP + 5-amino-1-(5-phospho-D-ribosyl)imidazole + H+ + Phosphate  (cytosol)
   Genes: WP_040551329.1

Histidine metabolism
1. Phosphoribosylpyrophosphate synthetase, EC 2.7.6.1
   ATP + Alpha-D-Ribose 5-phosphate <=> AMP + H+ + 5-Phospho-alpha-D-ribose 1-diphosphate  (cytosol)
   Genes: WP_008902486.1

Glycine and Serine Metabolism
1. Phosphoserine phosphatase (L-serine), EC 3.1.3.3
   H2O + O-Phospho-L-serine => Phosphate + L-Serine  (cytosol)
   Genes: WP_008901786.1
2. L-serine deaminase, EC 4.3.1.19
   L-Serine => Ammonium + Pyruvate  (cytosol)
   Genes: WP_008902706.1 or (WP_008901560.1 and WP_008901561.1) or (WP_008901561.1 and WP_008901641.1)

Alanine, aspartate and glutamate metabolism
1. Serine-pyruvate aminotransferase, EC 2.6.1.51
   Pyruvate + L-Serine <=> L-Alanine + Hydroxypyruvate  (cytosol)
   Genes: WP_008901231.1

Cofactor and Prosthetic Group Metabolism
1. Hydrogen peroxide reductase (thioredoxin), EC 1.11.1.16
   Hydrogen peroxide + Reduced thioredoxin => 2 H2O + Oxidized thioredoxin  (cytosol)
   Genes: WP_008900873.1 and WP_083772994.1

ATP-driven transport
1. L-threonine transport via ABC system
   ATP [cytosol] + H2O [cytosol] + L-Threonine [extracellular space] => ADP [cytosol] + H+ [cytosol] + Phosphate [cytosol] + L-Threonine [cytosol]

Glycine, serine, alanine, and threonine metabolism
1. Threonine aldolase, EC 4.1.2.5
   L-Threonine => Acetaldehyde + Glycine  (cytosol)
   Genes: WP_008901106.1

Thiamine metabolism
1. Thiaminase, EC 3.5.99.2
   H2O + Thiamin => 4-Amino-5-hydroxymethyl-2-methylpyrimidine + 4-Methyl-5-(2-hydroxyethyl)-thiazole + H+  (cytosol)

Tryptophan metabolism
1. Tryptophan transaminase, EC 2.6.1.27
   2-Oxoglutarate + L-Tryptophan <=> L-Glutamate + Indolepyruvate  (cytosol)
   Genes: WP_008900981.1

Aminosugar metabolism
1. UDP-N-acetyl-D-glucosamine 2-epimerase (Hydrolysis), EC 5.1.3.7
   H2O + UDP-N-acetyl-D-glucosamine => N-Acetyl-D-mannosamine + H+ + UDP  (cytosol)
   Genes: WP_008900896.1